model_modified (SysBioChalmers/EnzymeConstrained_humanModels): Bile acid recycling
Organism: Homo sapiens
8 reactions and 5 genes.

1. HMR_1848, EC 6.2.1.7
   AMP + choloyl-CoA + PPi ⇌ ATP + cholate + CoA  (endoplasmic reticulum)
   Genes: SLC27A5
   Evidence: PMID 10749848, 10884298, 438652

2. HMR_1853
   2 ATP [cytosol] + chenodiol [cytosol] + 2 H2O [cytosol] → 2 ADP [cytosol] + chenodiol [extracellular] + 2 Pi [cytosol]
   Genes: ABCC1
   Evidence: PMID 14716480, 15209530, 15297262

3. HMR_1868
   ATP [cytosol] + glycocholate [cytosol] + H2O [cytosol] → ADP [cytosol] + glycocholate [extracellular] + Pi [cytosol]
   Genes: ABCC4 or SLC51A
   Evidence: PMID 12663868, 17404808, 11076396

4. HMR_1870
   ATP [cytosol] + H2O [cytosol] + taurocholate [cytosol] → ADP [cytosol] + Pi [cytosol] + taurocholate [extracellular]
   Genes: ABCC4 or SLC51A
   Evidence: PMID 12663868, 17404808, 11076396

5. HMR_1872
   ATP [cytosol] + H2O [cytosol] + taurochenodeoxycholate [cytosol] → ADP [cytosol] + Pi [cytosol] + taurochenodeoxycholate [extracellular]
   Genes: ABCC1 or ABCC4 or SLC51A
   Evidence: PMID 12663868, 17404808, 11076396

6. HMR_1874
   ATP [cytosol] + glycochenodeoxycholate [cytosol] + H2O [cytosol] → ADP [cytosol] + glycochenodeoxycholate [extracellular] + Pi [cytosol]
   Genes: ABCC4 or SLC51A
   Evidence: PMID 12663868, 17404808, 11076396

7. HMR_1880
   cholate [extracellular] + glutathionyl-leukotriene C4 [cytosol] + HCO3- [cytosol] ⇌ cholate [cytosol] + glutathionyl-leukotriene C4 [extracellular] + HCO3- [extracellular]
   Genes: SLC7A9
   Evidence: PMID 11076394, 11076396, 14579113

8. HMR_1896
   ATP [cytosol] + bilirubin-bisglucuronoside [cytosol] + H2O [cytosol] → ADP [cytosol] + bilirubin-bisglucuronoside [extracellular] + Pi [cytosol]
   Genes: ABCC1
   Evidence: PMID 16983557, 16847695